L-tyrosine degradation II in an organism or community that the file does not name
Subsystem of GCA_000012845.1 (dienerlab/2026_strain_course), a genome-scale metabolic model of an organism or community that the file does not name. It holds 12 reactions and 2 genes.

- L-Tyrosine + 4-methylthio 2-oxobutyrate ⇌ L-Methionine + p-hydroxyphenylpyruvate in the cytosol. methionine aminotransferase (EC 2.6.1.1, 2.6.1.57, 2.6.1.5, 2.6.1.27), encoded by CP000140_1_1090 or CP000140_1_3526.
- L-Glutamate + 4-methylthio 2-oxobutyrate ⇌ 2-Oxoglutarate + L-Methionine in the cytosol. 2-keto-4-methylthiobutyrate transamination (EC 2.6.1.1, 2.6.1.57, 2.6.1.27), encoded by CP000140_1_1090 or CP000140_1_3526.
- 2-Oxoglutarate + L-Aspartate ⇌ L-Glutamate + Oxaloacetate in the cytosol. L-Aspartate:2-oxoglutarate aminotransferase (EC 2.6.1.1, 2.6.1.57, 2.6.1.27), encoded by CP000140_1_1090 or CP000140_1_3526.
- 2-Oxoglutarate + L-Tryptophan ⇌ L-Glutamate + Indolepyruvate in the cytosol. L-Tryptophan:2-oxoglutarate aminotransferase (EC 2.6.1.1, 2.6.1.57, 2.6.1.27), encoded by CP000140_1_1090 or CP000140_1_3526.
- 2-Oxoglutarate + L-Phenylalanine ⇌ L-Glutamate + Phenylpyruvate in the cytosol. L-Phenylalanine:2-oxoglutarate aminotransferase (EC 2.6.1.1, 2.6.1.57, 2.6.1.27), encoded by CP000140_1_1090 or CP000140_1_3526.
- 2-Oxoglutarate + L-Tyrosine ⇌ L-Glutamate + p-hydroxyphenylpyruvate in the cytosol. L-Tyrosine:2-oxoglutarate aminotransferase (EC 2.6.1.1, 2.6.1.57, 2.6.1.27), encoded by CP000140_1_1090 or CP000140_1_3526.
- 2-Oxoglutarate + L-Cysteine ⇌ L-Glutamate + Mercaptopyruvate in the cytosol. L-Cysteine:2-oxoglutarate aminotransferase (EC 2.6.1.1, 2.6.1.57, 2.6.1.27), encoded by CP000140_1_1090 or CP000140_1_3526.
- 2-Oxoglutarate + L-Cysteate ⇌ L-Glutamate + 3-Sulfopyruvate in the cytosol. L-Cysteate:2-oxoglutarate aminotransferase (EC 2.6.1.1, 2.6.1.57, 2.6.1.27), encoded by CP000140_1_1090 or CP000140_1_3526.
- 2-Oxoglutarate + 3-Sulfinoalanine ⇌ L-Glutamate + 3-Sulfinopyruvate in the cytosol. 3-Sulfino-L-alanine:2-oxoglutarate aminotransferase (EC 2.6.1.1, 2.6.1.57, 2.6.1.27), encoded by CP000140_1_1090 or CP000140_1_3526.
- 2-Oxoglutarate + 5-Hydroxy-L-tryptophan ⇌ L-Glutamate + 5-Hydroxyindolepyruvate in the cytosol. 5-Hydroxy-L-tryptophan:2-oxoglutarate aminotransferase (EC 2.6.1.1, 2.6.1.57, 2.6.1.27), encoded by CP000140_1_1090 or CP000140_1_3526.
- 2-Oxoglutarate + (2S,4R)-2-amino-4-hydroxypentanedioate ⇌ L-Glutamate + (2R)-2-hydroxy-4-oxopentanedioate in the cytosol. L-erythro-4-Hydroxyglutamate:2-oxoglutarate aminotransferase (EC 2.6.1.1, 2.6.1.57, 2.6.1.27), encoded by CP000140_1_1090 or CP000140_1_3526.
- Oxaloacetate + Pretyrosine ⇌ L-Aspartate + Prephenate in the cytosol. L-arogenate:2-oxoglutarate aminotransferase (EC 2.6.1.1, 2.6.1.57, 2.6.1.27), encoded by CP000140_1_1090 or CP000140_1_3526.

Genes: CP000140_1_1090, CP000140_1_3526